Intracellular demand in an organism or community that the file does not name
Subsystem of ML_bin_26_pep (JianfengLiu1/Biohydrogen_GEMs_iMeta), a genome-scale metabolic model of an organism or community that the file does not name. It holds 1 reaction.
The model file names no subsystems; reactions are grouped by the subsystem or pathway that their identifiers have in BiGG, VMH, KEGG or MetaCyc, so a group may be only a fragment of its pathway.

Boundary reactions, cytosol, leaves the system: 4-Hydroxy-benzyl alcohol.